One subsystem of AGORA2 Klebsiella pneumoniae subsp pneumoniae KPNIH1, a genome-scale metabolic model of Klebsiella pneumoniae subsp pneumoniae KPNIH1, version 2.01: 31 reactions and 64 genes.
Reactions are grouped by the subsystem they have in other AGORA2 strains.

1. Deoxyribokinase, EC 2.7.1.15
   ATP + 2-deoxy-D-ribose => 2-deoxy-D-ribose 5-phosphate(2-) + ADP + H+  (cytoplasm)
   Genes: WP_002882537.1 or KPNIH1_RS00055 or KPNIH1_RS07650 or WP_004153884.1 or WP_002886941.1 or KPNIH1_RS05715 or KPNIH1_RS13725

2. 2-Deoxy-D-ribose-5-phosphate acetaldehyde-lyase, EC 4.1.2.4
   2-deoxy-D-ribose 5-phosphate(2-) <=> Acetaldehyde + Glyceraldehyde 3-phosphate  (cytoplasm)
   Genes: KPNIH1_RS03705 or KPNIH1_RS13590

3. Transaldolase, EC 2.2.1.2
   Glyceraldehyde 3-phosphate + Sedoheptulose 7-phosphate <=> D-Erythrose 4-phosphate + D-Fructose 6-phosphate  (cytoplasm)
   Genes: 1087440.3.1882_41.peg or 1087440.3.3569_41.peg or 1087440.3.4154_41.peg

4. Sedoheptulose 1,7-bisphosphate D-glyceraldehyde-3-phosphate-lyase, EC 4.1.2.13
   Sedoheptulose 1,7-bisphosphate <=> Dihydroxyacetone phosphate + D-Erythrose 4-phosphate  (cytoplasm)
   Genes: KPNIH1_RS22750 or KPNIH1_RS05710 or KPNIH1_RS18215

5. Transketolase, EC 2.2.1.1
   D-Erythrose 4-phosphate + D-xylulose 5-phosphate(2-) <=> D-Fructose 6-phosphate + Glyceraldehyde 3-phosphate  (cytoplasm)
   Genes: 1087440.3.2939_43.peg or 1087440.3.2940_44.peg or 1087440.3.3044_44.peg or 1087440.3.3045_43.peg or 1087440.3.3277_42.peg or 1087440.3.4155_42.peg

6. D-xylulose-5-phosphate:thiamin diphosphate glycolaldehydetransferase
   H+ + Thiamine diphosphate + D-xylulose 5-phosphate(2-) <=> alpha,beta-Dihydroxyethyl-ThDP + Glyceraldehyde 3-phosphate  (cytoplasm)
   Genes: WP_002891360.1

7. Transketolase, EC 2.2.1.1
   alpha-D-Ribose 5-phosphate + D-xylulose 5-phosphate(2-) <=> Glyceraldehyde 3-phosphate + Sedoheptulose 7-phosphate  (cytoplasm)
   Genes: 1087440.3.2939_43.peg or 1087440.3.2940_44.peg or 1087440.3.3044_44.peg or 1087440.3.3045_43.peg or 1087440.3.3277_42.peg or 1087440.3.4155_42.peg

8. ATPSedoheptulose 7-phosphate 1-phosphotransferase, EC 2.7.1.11
   ATP + Sedoheptulose 7-phosphate => ADP + H+ + Sedoheptulose 1,7-bisphosphate  (cytoplasm)
   Genes: KPNIH1_RS00240 or KPNIH1_RS00395

9. 2-Deoxy-D-Ribose 1-Phosphate 1, 5-Phosphomutase Ec:5.4.2.7
   2-Deoxy-D-ribose 1-phosphate <=> 2-deoxy-D-ribose 5-phosphate(2-)  (cytoplasm)
   Genes: KPNIH1_RS03715 or WP_004151380.1 or KPNIH1_RS02140

10. glucose 6-phosphate dehydrogenase
   D-Glucose 6-phosphate + NADP+ => 6-phospho-D-glucono-1,5-lactone + H+ + NADPH  (cytoplasm)
   Genes: KPNIH1_RS17165 or WP_002911427.1

11. 6-Phosphogluconolactonase, EC 3.1.1.31
   6-phospho-D-glucono-1,5-lactone + H2O => 6-Phospho-D-gluconate + H+  (cytoplasm)
   Genes: 1087440.3.2995_32.peg or 1087440.3.4864_32.peg

12. 6-phosphogluconate dehydratase, EC 4.2.1.12
   6-Phospho-D-gluconate => 2-Dehydro-3-deoxy-D-gluconate 6-phosphate + H2O  (cytoplasm)
   Genes: 1087440.3.2238_2.peg

13. 2-dehydro-3-deoxy-phosphogluconate aldolase, EC 4.1.2.14
   2-Dehydro-3-deoxy-D-gluconate 6-phosphate => Glyceraldehyde 3-phosphate + Pyruvate  (cytoplasm)

14. Phosphogluconate Dehydrogenase, EC 1.1.1.351, 1.1.1.44
   6-Phospho-D-gluconate + NADP+ => CO2 + NADPH + D-ribulose 5-phosphate(2-)  (cytoplasm)
   Genes: 1087440.3.5273_18.peg

15. Ribulose 5-Phosphate 3-Epimerase, EC 5.1.3.1
   D-ribulose 5-phosphate(2-) <=> D-xylulose 5-phosphate(2-)  (cytoplasm)
   Genes: KPNIH1_RS13820 or KPNIH1_RS25230 or WP_002920259.1 or KPNIH1_RS13580 or WP_004152484.1 or KPNIH1_RS17970

16. Ribose-5-Phosphate Isomerase, EC 5.3.1.6
   alpha-D-Ribose 5-phosphate <=> D-ribulose 5-phosphate(2-)  (cytoplasm)
   Genes: 1087440.3.3285_39.peg

17. Glucose dehydrogenase (ubiquinone-8 as acceptor), periplasmatic
   D-glucose [periplasm] + H2O [periplasm] + Ubiquinone-8 [cytoplasm] => D-gluconate [periplasm] + H+ [periplasm] + Ubiquinol-8 [cytoplasm]

18. beta-D-Glucose:quinone 1-oxoreductase (menaquinone)
   beta D-glucose + Menaquinone 8 <=> Gluconolactone + Menaquinol 8  (cytoplasm)
   Genes: 1087440.3.3932_17.peg

19. D-Glucono-1,5-lactone lactonohydrolase, EC 3.1.1.17
   Gluconolactone + H2O <=> D-gluconate + H+  (cytoplasm)
   Genes: WP_002914112.1

20. gluconate 2-dehydrogenase (acceptor), EC 1.1.99.3
   FAD + D-gluconate => 2-Dehydro-D-gluconate + FADH2  (cytoplasm)
   Genes: KPNIH1_RS15605 or KPNIH1_RS15610 or KPNIH1_RS15600

21. D-gluconate:NAPD oxidoreductase, EC 1.1.1.215
   D-gluconate + NADP+ <=> 2-Dehydro-D-gluconate + H+ + NADPH  (cytoplasm)
   Genes: WP_002908285.1 or WP_002908287.1

22. Gluconate dehydratase, EC 4.2.1.39
   D-gluconate => 2-Dehydro-3-deoxy-D-gluconate + H2O  (cytoplasm)
   Genes: WP_002917960.1

23. gluconokinase, EC 2.7.1.12
   ATP + D-gluconate => 6-Phospho-D-gluconate + ADP + H+  (cytoplasm)
   Genes: KPNIH1_RS25465 or WP_002920775.1 or KPNIH1_RS25465 or WP_002920775.1

24. beta-D-Glucose:quinone 1-oxoreductase (ubiquinone), irreversible
   beta D-glucose + Ubiquinone-8 => Gluconolactone + Ubiquinol-8  (cytoplasm)
   Genes: 1087440.3.3932_17.peg

25. ATP:Sedoheptulose 1-Phosphotransferase, EC 2.7.1.3
   Sedoheptulose + ATP <=> Sedoheptulose 1-phosphate + ADP + H+  (cytoplasm)
   Genes: KPNIH1_RS01070

26. Phosphopentomutase, EC 5.4.2.-, 5.4.2.2, 5.4.2.7
   alpha-D-Ribose 1-phosphate <=> alpha-D-Ribose 5-phosphate  (cytoplasm)
   Genes: WP_004151380.1 or KPNIH1_RS03715 or KPNIH1_RS02140

27. Phosphoribosylpyrophosphate Synthetase, EC 2.7.6.1
   ATP + alpha-D-Ribose 5-phosphate <=> AMP + H+ + 5-Phospho-alpha-D-ribose 1-diphosphate  (cytoplasm)
   Genes: KPNIH1_RS16455 or WP_002910407.1 or WP_002915217.1

28. Ribokinase, EC 2.7.1.15
   ATP + D-ribose => ADP + H+ + alpha-D-Ribose 5-phosphate  (cytoplasm)
   Genes: WP_002882537.1 or KPNIH1_RS07650 or KPNIH1_RS00055 or WP_004153884.1 or KPNIH1_RS05715 or WP_002886941.1 or KPNIH1_RS13725

29. D-Ribulokinase, EC 2.7.1.47
   ATP + D-ribulose => ADP + H+ + D-ribulose 5-phosphate(2-)  (cytoplasm)
   Genes: WP_002888368.1 or KPNIH1_RS04135 or WP_002912697.1 or KPNIH1_RS18205 or KPNIH1_RS18225 or WP_004151131.1

30. L-ribulokinase (L-ribulose), EC 2.7.1.16
   ATP + L-Ribulose => ADP + H+ + L-Ribulose 5-phosphate  (cytoplasm)
   Genes: WP_002912697.1 or WP_002888368.1 or KPNIH1_RS04135

31. Xylulokinase, EC 2.7.1.17
   ATP + D-xylulose => ADP + H+ + D-xylulose 5-phosphate(2-)  (cytoplasm)
   Genes: KPNIH1_RS13595 or KPNIH1_RS05225 or KPNIH1_RS26140 or KPNIH1_RS18180

Subsystem: Pentose phosphate pathway